Aminosugar metabolism in Staphylococcus epidermidis VCU028
Subsystem of AGORA2 Staphylococcus epidermidis VCU028, a genome-scale metabolic model of Staphylococcus epidermidis VCU028, version 2.01. It holds 11 reactions and 17 genes.

- N-acetyl-D-glucosamine 6-phosphate(2-) <=> N-Acetyl-D-glucosamine 1-phosphate in the cytosol. Phosphoacetylglucosamine Mutase (EC 5.4.2.3), encoded by SEVCU028_RS05470 or WP_002495578.1.
- N-Acetyl-D-glucosamine 1-phosphate + H+ + UTP => Diphosphate + UDP-N-acetyl-alpha-D-glucosamine(2-) in the cytosol. UDP-N-Acetylglucosamine Diphosphorylase (EC 2.7.7.23), encoded by 904317.3.2165_5_4.peg.
- UDP-N-acetyl-alpha-D-glucosamine(2-) <=> UDP-N-acetyl-D-mannosamine in the cytosol. UDP-N-acetylglucosamine 2-epimerase (EC 5.1.3.14), encoded by SEVCU028_RS05590 or wecB [WP_001829933.1].
- UDP-N-acetyl-D-mannosamine + Undecaprenyl diphospho N-acetyl-glucosamine <=> N-Acetyl-beta-D-mannosaminyl-1,4-N-acetyl-D- glucosaminyldiphosphoundecaprenol + H+ + UDP in the cytosol. beta-1,4-N-acetylmannosaminyltransferase (EC 2.4.1.187), encoded by WP_032602480.1 or SEVCU028_RS02095.
- H2O + UDP-N-acetyl-alpha-D-glucosamine(2-) <=> N-acetyl-D-mannosamine + H+ + UDP in the cytosol. UDP-N-acetyl-D-glucosamine 2-epimerase (Hydrolysis) (EC 3.2.1.183, 5.1.3.14, 5.1.3.7), encoded by SEVCU028_RS05590 or wecB [WP_001829933.1].
- UDP-N-acetyl-alpha-D-glucosamine(2-) <=> UDP-N-acetyl-D-galactosamine(2-) in the cytosol. UDP-N-Acetylglucosamine 4-Epimerase (EC 5.1.3.7), encoded by EQW00_RS11050 [WP_001832307.1].
- Phosphoenolpyruvate + UDP-N-acetyl-alpha-D-glucosamine(2-) <=> phosphate + UDP-N-acetyl-3-O-(1-carboxyvinyl)-D-glucosamine in the cytosol. UDP-N-acetylglucosamine 1-carboxyvinyltransferase (EC 2.5.1.7), encoded by WP_002468948.1 or SEVCU028_RS05635 or SEVCU028_RS05530 or WP_002457128.1.
- N-acetyl-D-glucosamine 6-phosphate(2-) + H2O => Acetate + D-Glucosamine 6-phosphate in the cytosol. N-Acetylglucosamine-6-Phosphate Deacetylase (EC 3.5.1.25), encoded by nagA [WP_001830343.1] or SEVCU028_RS07900.
- D-Glucosamine 6-phosphate + H2O => D-Fructose 6-phosphate + Ammonium in the cytosol. Glucosamine-6-Phosphate Deaminase (EC 3.5.99.6), encoded by nagB [WP_001832077.1] or SEVCU028_RS06325.
- D-Fructose 6-phosphate + L-glutamine => D-Glucosamine 6-phosphate + L-glutamate in the cytosol. Glutamine-Fructose-6-Phosphate Transaminase (EC 2.6.1.16), encoded by 904317.3.1222.peg.
- UDP-glucosamine <=> UDP-galactosamine in the cytosol. UDPglucosamine 4-epimerase, encoded by EQW00_RS11050 [WP_001832307.1].

Genes: SEVCU028_RS05470, WP_002495578.1, nagA, SEVCU028_RS07900, EQW00_RS11050, nagB, SEVCU028_RS06325, 904317.3.1222.peg, WP_032602480.1, SEVCU028_RS02095, SEVCU028_RS05590, wecB, WP_002468948.1, SEVCU028_RS05635, SEVCU028_RS05530, WP_002457128.1, 904317.3.2165_5_4.peg